Lipid Metabolism in an organism or community that the file does not name
Subsystem of SRR9219860.asm1 (Gibbons-Lab/2021_microbiome_course_data), a genome-scale metabolic model of an organism or community that the file does not name. It holds 9 reactions and 8 genes.
The model file names no subsystems; reactions are grouped by the subsystem or pathway that their identifiers have in BiGG, VMH, KEGG or MetaCyc, so a group may be only a fragment of its pathway.

reaction | equation | compartment | EC | gene rule | PMID
ALKP_1: Alkaline phosphatase | Dihydroxyacetone phosphate + H2O => Dihydroxyacetone + Phosphate | cytosol | - | k141_2386_165 | -
BKDC | S-(2-Methylpropanoyl)-dihydrolipoamide + Coenzyme A + H+ <=> Dihydrolipoamide + Isobutyryl-CoA | cytosol | - | k141_639_1 | -
GLYCK_1: Glycerate kinase | ATP + (R)-Glycerate => 3-Phospho-D-glycerate + ADP + H+ | cytosol | - | k141_1056_507 or k141_2386_32 | -
GPDDA1_1: Glycerophosphodiester phosphodiesterase (Glycerophosphocholine) | Sn-Glycero-3-phosphocholine + H2O => Choline + Glycerol 3-phosphate + H+ | extracellular space | - | k141_1271_87 or k141_1898_2 | -
GPDDA2_1: Glycerophosphodiester phosphodiesterase (Glycerophosphoethanolamine) | Glycerophosphoglycerol + H2O => Glycerol 3-phosphate + Glycerol + H+ | extracellular space | - | k141_1271_87 or k141_1898_2 | -
GPDDA3_1: Glycerophosphodiester phosphodiesterase (Glycerophosphoserine) | Glycerophosphoserine + H2O => Glycerol 3-phosphate + H+ + L-Serine | extracellular space | - | k141_1271_87 or k141_1898_2 | -
GPDDA4_1: Glycerophosphodiester phosphodiesterase (Glycerophosphoglycerol) | Glycerophosphoglycerol [extracellular space] + H2O [cytosol] => Glycerol 3-phosphate [cytosol] + Glycerol [cytosol] + H+ [cytosol] | several | - | k141_1271_87 or k141_1898_2 | -
GLYK1: Glycerol kinase (reversible) | ATP + Glycerol => ADP + Glycerol 3-phosphate + H+ | cytosol | - | k141_229_57 | -
NADDPp_1: NAD diphosphatase, peroxisomal | H2O + Nicotinamide adenine dinucleotide <=> AMP + NMN + 2 H+ | cytosol | - | k141_2208_137 | -